Pathway: Chloroalkane and chloroalkene degradation - Rhodococcus erythropolis BG43
KEGG pathway reb00625
Organism: Rhodococcus erythropolis BG43 (Prokaryotes > Bacteria > Actinomycetota > Rhodococcus)
The steps and any description are KEGG's general ones. This genome's genes are matched to them by orthology.
Only part of this genome's gene assignments is listed here.
Class: Metabolism > Xenobiotics biodegradation and metabolism

Reactions
* Formaldehyde => Formate. 2 Formaldehyde + H2O <=> Formate + Methanol (R00614, EC 1.2.98.1). Catalysed by formaldehyde dismutase / methanol dehydrogenase: XU06_08765.
* 1,2-Dichloroethane => 2-Chloroethanol. 1,2-Dichloroethane + H2O <=> 2-Chloroethanol + Hydrochloric acid (R05284, EC 3.8.1.5). Catalysed by haloalkane dehalogenase: XU06_05650.
* Chloroacetaldehyde => Chloroacetic acid. Chloroacetaldehyde + NAD+ + H2O <=> Chloroacetic acid + NADH + H+ (R05286, EC 1.2.1.3). Catalysed by aldehyde dehydrogenase (NAD+): XU06_02720, XU06_05240, XU06_15820, XU06_23795, XU06_29510.
* Chloroacetic acid => Glycolate. Chloroacetic acid + H2O <=> Glycolate + Hydrochloric acid (R05287, EC 3.8.1.2, 3.8.1.3). Catalysed by 2-haloacid dehalogenase: XU06_28930; haloacetate dehalogenase: XU06_27520.
* trans-1,3-Dichloropropene => trans-3-Chloro-2-propene-1-ol. trans-1,3-Dichloropropene + H2O <=> trans-3-Chloro-2-propene-1-ol + Hydrochloric acid (R05367, EC 3.8.1.5). Catalysed by haloalkane dehalogenase: XU06_05650.
* trans-3-Chloro-2-propene-1-ol => trans-3-Chloroallyl aldehyde. trans-3-Chloro-2-propene-1-ol + NAD+ <=> trans-3-Chloroallyl aldehyde + NADH + H+ (R05233, EC 1.1.1.1). Catalysed by S-(hydroxymethyl)glutathione dehydrogenase / alcohol dehydrogenase: XU06_17125; alcohol dehydrogenase, propanol-preferring: XU06_11420, XU06_27415.
* trans-3-Chloroallyl aldehyde => trans-3-Chloroacrylic acid. trans-3-Chloroallyl aldehyde + H2O <=> trans-3-Chloroacrylic acid + 2 H+ (R05237, EC 1.2.1.3). Catalysed by aldehyde dehydrogenase (NAD+): XU06_02720, XU06_05240, XU06_15820, XU06_23795, XU06_29510.
* cis-1,3-Dichloropropene => cis-3-Chloro-2-propene-1-ol. cis-1,3-Dichloropropene + H2O <=> cis-3-Chloro-2-propene-1-ol + Hydrochloric acid (R05368, EC 3.8.1.5). Catalysed by haloalkane dehalogenase: XU06_05650.
* cis-3-Chloro-2-propene-1-ol => cis-3-Chloroallyl aldehyde. cis-3-Chloro-2-propene-1-ol + NAD+ <=> cis-3-Chloroallyl aldehyde + NADH + H+ (R05234, EC 1.1.1.1). Catalysed by S-(hydroxymethyl)glutathione dehydrogenase / alcohol dehydrogenase: XU06_17125; alcohol dehydrogenase, propanol-preferring: XU06_11420, XU06_27415.
* cis-3-Chloroallyl aldehyde => cis-3-Chloroacrylic acid. cis-3-Chloroallyl aldehyde + H2O <=> cis-3-Chloroacrylic acid + 2 H+ (R05238, EC 1.2.1.3). Catalysed by aldehyde dehydrogenase (NAD+): XU06_02720, XU06_05240, XU06_15820, XU06_23795, XU06_29510.
